EMBL GEMs Chryseobacterium antarcticum LMG 24720: Anaplerotic Reactions
Organism: Chryseobacterium antarcticum LMG 24720
7 reactions and 9 genes.
The model file names no subsystems; reactions are grouped by the subsystem or pathway that their identifiers have in BiGG, VMH, KEGG or MetaCyc, so a group may be only a fragment of its pathway.

reaction | equation | compartment | EC | gene rule | PMID
ICL: Isocitrate lyase | Isocitrate → Glyoxylate + Succinate | cytosol | 4.1.3.1 | WP_034719975.1 | -
MALS: Malate synthase | Acetyl-CoA + Glyoxylate + H2O → CoA + H+ + L-Malate | cytosol | 2.3.3.9 | WP_034719969.1 | -
ME2: Malic enzyme (NADP) | L-Malate + NADP+ → CO2 + NADPH + Pyruvate | cytosol | 1.1.1.40 | WP_034719123.1 | -
PPA: Inorganic diphosphatase | H2O + Diphosphate → H+ + 2 Phosphate | cytosol | 3.6.1.1 | WP_034718079.1 or WP_034718956.1 or WP_034720096.1 | -
PPA2: Inorganic triphosphatase | H2O + Inorganic triphosphate → H+ + Phosphate + Diphosphate | cytosol | 3.6.1.25 | WP_034718079.1 or WP_034718956.1 | -
PPC: Phosphoenolpyruvate carboxylase | CO2 + H2O + Phosphoenolpyruvate → H+ + Oxaloacetate + Phosphate | cytosol | 4.1.1.31 | WP_034716805.1 or WP_034721294.1 | -
PPCK: Phosphoenolpyruvate carboxykinase | ATP + Oxaloacetate → ADP + CO2 + Phosphoenolpyruvate | cytosol | 4.1.1.49 | WP_034717587.1 | -

Genes: WP_034719975.1, WP_034719969.1, WP_034719123.1, WP_034718079.1, WP_034718956.1, WP_034720096.1, WP_034716805.1, WP_034721294.1, WP_034717587.1